One subsystem of AGORA2 Helicobacter pylori UM045, a genome-scale metabolic model of Helicobacter pylori UM045, version 2.01: 5 reactions and 8 genes.
Reactions are grouped by the subsystem they have in other AGORA2 strains.

- L-arginine + H2O => Ornithine + Urea in the cytoplasm. Arginase (EC 3.5.3.1), encoded by WP_024117547.1 or H268_RS0100505.
- L-arginine + Glycine <=> guanidinoacetic acid + Ornithine in the cytoplasm. Glycine Amidinotransferase, Cytosolic (EC 2.1.4.1), encoded by WP_024118171.1 or H268_RS0104750.
- H+ + Ornithine => CO2 + Putrescine in the cytoplasm. Ornithine Decarboxylase (EC 4.1.1.17), encoded by WP_024117832.1 or H268_RS0102505.
- S-Adenosylmethioninamine + Putrescine => 5-Methylthioadenosine + H+ + Spermidine in the cytoplasm. Spermidine Synthase (EC 2.5.1.16), encoded by H268_RS0102060 or WP_024117766.1.
- L-Glutamate 5-semialdehyde => 1-Pyrroline-5-carboxylate + H2O + H+ in the cytoplasm. L-Glutamate 5-Semialdehyde Dehydratase (Spontaneous), no gene assigned.

Subsystem: Urea cycle